Methane metabolism in Leptospira interrogans serovar Bataviae
Subsystem of 312175.13 (emmamglass/PATHGENN), a genome-scale metabolic model of Leptospira interrogans serovar Bataviae. It holds 8 reactions and 8 genes.
The model file names no subsystems; reactions are grouped by the subsystem or pathway that their identifiers have in BiGG, VMH, KEGG or MetaCyc, so a group may be only a fragment of its pathway.
Identifiers like lil:LA_1409 are KEGG genes, often of other species, which seem to stand in for this genome's matching genes.

reaction | equation | compartment | EC | gene rule | PMID
rxn15964_c: 5,10-methylenetetrahydromethanopterin:glycine hydroxymethyltransferase | H4MPT + L-Serine ⇌ 5,10-Methylenetetrahydromethanopterin + H2O + Glycine | cytosol | 2.1.2.-, 2.1.2.1 | lil:LA_1409 | -
rxn31335_c: Fructose-Bisphosphate Aldolase, Putative | Glycerone-phosphate + Glyceraldehyde3-phosphate ⇌ D-fructose-1,6-bisphosphate | cytosol | 4.1.2.13 | lil:LA_1532 | -
rxn34257_c: Phosphofructokinase | ATP + D-fructose-6-phosphate ⇌ D-fructose-1,6-bisphosphate + ADP + H+ | cytosol | 2.7.1.11 | lil:LB_111 | -
rxn31218_c: Fructose-1,6-Bisphosphatase, Putative / D-Fructose-1,6-Bisphosphate 1-Phosphohydrolase, Putative / Fbpase, Putative | H2O + D-fructose-1,6-bisphosphate ⇌ Phosphate + D-fructose-6-phosphate | cytosol | 3.1.3.11 | lil:LA_2226 | -
rxn33380_c: carbon-monoxide,water:ferredoxin oxidoreductase | CO2 + 3 H+ + Reducedferredoxin ⇌ H2O + CO + Oxidizedferredoxin | cytosol | 1.2.7.4 | tsl:A3L11_05140 | -
rxn01160_c: Methylamine:L-glutamate N-methyltransferase | L-Glutamate + Methanamine ⇌ N-Methyl-L-glutamate + NH3 | cytosol | 2.1.1.21 | thap:FNC98_11570 | -
rxn33750_c: Formate dehydrogenase (NADP+) | NADP + Formate → NADPH + CO2 | cytosol | 1.17.1.10, 1.2.1.43 | dao:Desac_2111 | -
rxn03126_c: Coenzyme B:coenzyme M:methanophenazine oxidoreductase | CoM-S-S-CoB + Dihydromethanophenazine ⇌ HTP + Methanophenazine + CoM | cytosol | 1.8.98.1 | bbd:Belba_1407 | -